86332.0 (lanl/friendlyNets): Lysine biosynthesis
Organism: Mogibacterium pumilum
8 reactions and 4 genes.
The model file names no subsystems; reactions are grouped by the subsystem or pathway that their identifiers have in BiGG, VMH, KEGG or MetaCyc, so a group may be only a fragment of its pathway.

1. UDP-N-acetylmuramoyl-L-alanyl-D-glutamate:(L)-meso-2,6-diaminoheptanedioate gamma-ligase (ADP-forming), EC 6.3.2.13
   meso-2,6-Diaminopimelate + UDP-N-acetylmuramoyl-L-alanyl-D-glutamate + ATP → UDP-N-acetylmuramoyl-L-alanyl-D-gamma-glutamyl-meso-2-6-diaminopimelate + ADP + Phosphate + H+  (cytosol)
   Genes: WP_157682594.1

2. UDP-N-acetylmuramoyl-L-alanyl-D-glutamyl-meso-2,6-diaminoheptanedioate:D-alanyl-D-alanine ligase(ADP-forming), EC 6.3.2.10, 6.3.2.15
   ATP + Ala-Ala + UDP-N-acetylmuramoyl-L-alanyl-D-gamma-glutamyl-meso-2-6-diaminopimelate → ADP + Phosphate + H+ + UDP-N-acetylmuramoyl-L-alanyl-D-glutamyl-6-carboxy-L-lysyl-D-alanyl- D-alanine  (cytosol)
   Genes: WP_094234097.1

3. N-Succinyl-LL-2,6-diaminoheptanedioate amidohydrolase, EC 3.5.1.18
   N-Succinyl-L-2,6-diaminopimelate + H2O ⇌ LL-2,6-Diaminopimelate + Succinate  (cytosol)
   Genes: WP_094233985.1

4. rxn03012, EC 3.5.99.-
   L-2-Amino-6-oxopimelate → H2O + H+ + tetrahydrodipicolinate  (cytosol)

5. 2,3,4,5-Tetrahydrodipicolinate:NADP+ oxidoreductase, EC 1.3.1.26
   tetrahydrodipicolinate + NADP ⇌ Dihydrodipicolinate + NADPH + H+  (cytosol)
   Genes: WP_094234079.1

6. 2,3,4,5-tetrahydrodipicolinate:NADP+ 4-oxidoreductase
   H2O + NADP + tetrahydrodipicolinate ⇌ (2S,4S)-4-Hydroxy-2,3,4,5-tetrahydrodipicolinate + NADPH + H+  (cytosol)
   Genes: WP_094234079.1

7. 2,3,4,5-tetrahydrodipicolinate:NAD+ 4-oxidoreductase, EC 1.17.1.8
   H2O + NAD + tetrahydrodipicolinate ⇌ NADH + H+ + (2S,4S)-4-Hydroxy-2,3,4,5-tetrahydrodipicolinate  (cytosol)
   Genes: WP_094234079.1

8. L-aspartate-4-semialdehyde hydro-lyase [adding pyruvate and cyclizing; (2S,4S)-4-hydroxy-2,3,4,5-tetrahydrodipicolinate-forming], EC 4.3.3.7
   Pyruvate + L-Aspartate4-semialdehyde → H2O + H+ + (2S,4S)-4-Hydroxy-2,3,4,5-tetrahydrodipicolinate  (cytosol)